One subsystem of Path2Models BMID000000140206, a genome-scale metabolic model of Cytophaga hutchinsonii (strain ATCC 33406 / NCIMB 9469): 3 reactions and 4 genes.
The model assigns no subsystems; reactions are grouped by the KEGG pathway of their KEGG reaction, so a group may be only a fragment of its pathway. Arrows are two-way because the pipeline did not curate directions.

1. L-tyrosine:2-oxoglutarate aminotransferase, EC 2.6.1.1, 2.6.1.5, 2.6.1.57, 2.6.1.9
   2-oxoglutarate + L-tyrosine zwitterion <=> 3-(4-hydroxyphenyl)pyruvate + L-glutamate  (intracellular)
   Genes: CHU_0784 or CHU_1269 or MetaCyc_GJ83_716_MONOMER

2. L-Tyrosine:oxygen oxidoreductase (deaminating), EC 1.4.3.2
   H(+) + H2O + dioxygen + L-tyrosine zwitterion <=> H(+) + NH4(+) + 3-(4-hydroxyphenyl)pyruvate + hydrogen peroxide  (intracellular)
   Genes: CHU_0784 or CHU_1269

3. 4-(2-Aminoethyl)-1,2-benzenediol:oxygen oxidoreductase(deaminating)(flavin-containing), EC 1.4.3.21, 1.4.3.4, 1.4.3.6, 1.4.9.2
   H2O + dopamine + dioxygen <=> 3,4-dihydroxyphenylacetaldehyde + NH4(+) + hydrogen peroxide  (intracellular)
   Genes: MetaCyc_GJ83_995_MONOMER

Subsystem: Isoquinoline alkaloid biosynthesis